One subsystem of AGORA2 Lactobacillus brevis ATCC 367, a genome-scale metabolic model of Lactobacillus brevis ATCC 367, version 2.01: 8 reactions and 7 genes.
Reactions are grouped by the subsystem they have in other AGORA2 strains.

1. 2-Acetolactate pyruvate-lyase (carboxylating), EC 2.2.1.6
   (S)-2-Acetolactate + Thiamine diphosphate ⇌ Hydroxy ethyl Thiamin diphosphate + Pyruvate  (cytoplasm)
   Genes: 387344.13.peg.482

2. pyruvatethiamin diphosphate acetaldehydetransferase, EC 2.2.1.6
   H+ + Pyruvate + Thiamine diphosphate → CO2 + Hydroxy ethyl Thiamin diphosphate  (cytoplasm)
   Genes: (387344.13.peg.1335 and 387344.13.peg.1336) or 387344.13.peg.482

3. (S)-2-methylbutanoyl-CoA:oxygen 2,3-oxidoreductase, EC 1.3.8.1
   2 2-methylbutanoyl-CoA(4-) + O2 → 2 2-methylcrotonoyl-CoA(4-) + 2 H2O  (cytoplasm)
   Genes: 387344.13.peg.1803

4. acyl-CoA dehydrogenase (Isobutiryl-CoA), EC 1.3.8.1
   2 isobutyryl-CoA(4-) + O2 → 2 2-Methylprop-2-enoyl-CoA + 2 H2O  (cytoplasm)
   Genes: 387344.13.peg.1803

5. 3 hydroxyisobutyrate dehydrogenase, EC 1.1.1.31
   3-hydroxy-2-methylpropanoate + NAD+ → 2-methyl-3-oxopropanoate + H+ + NADH  (cytoplasm)
   Genes: 387344.13.peg.575

6. Lipoamide synthase, EC 1.2.4.1
   S-Acetyldihydrolipoamide + Thiamine diphosphate → Hydroxy ethyl Thiamin diphosphate + lipoamide  (cytoplasm)
   Genes: 387344.13.peg.1335 and 387344.13.peg.1336

7. 2-Methylacetyl-CoA thiolase, EC 2.3.1.16
   2-methylacetoacetyl-CoA(4-) + CoA → Acetyl-CoA + Propanoyl-CoA  (cytoplasm)
   Genes: 387344.13.peg.2110

8. methylmalonate-semialdehyde dehydrogenase (propanol), EC 1.2.1.27
   CoA + NAD+ + Propanal → H+ + NADH + Propanoyl-CoA  (cytoplasm)
   Genes: 387344.13.peg.1507

Subsystem: Valine, leucine, and isoleucine metabolism